EMBL GEMs Selenomonas ruminantium subsp lactilytica TAM6421: Transport, extracellular
Organism: Selenomonas ruminantium subsp lactilytica TAM6421
46 reactions and 37 genes.
The model file names no subsystems; reactions are grouped by the subsystem or pathway that their identifiers have in BiGG, VMH, KEGG or MetaCyc, so a group may be only a fragment of its pathway.

- Acetaldehyde [extracellular space] <=> Acetaldehyde [cytosol]. Acetaldehyde reversible transport, spontaneous (no gene).
- 2-Oxoglutarate [extracellular space] + H+ [extracellular space] <=> 2-Oxoglutarate [cytosol] + H+ [cytosol]. 2 oxoglutarate reversible transport via symport, encoded by WP_014425790.1.
- L-Alanine [extracellular space] + H+ [extracellular space] <=> L-Alanine [cytosol] + H+ [cytosol]. L alanine reversible transport via proton symport, encoded by WP_014423520.1 or WP_014424730.1 or WP_014431238.1 or WP_041914549.1.
- L-Alanine [extracellular space] + Sodium [extracellular space] => L-Alanine [cytosol] + Sodium [cytosol]. Alanine-Sodium symporter, encoded by WP_014423210.1 or WP_041914549.1.
- L-Arginine [extracellular space] + H+ [extracellular space] => L-Arginine [cytosol] + H+ [cytosol]. L arganine reversible transport via proton symport, encoded by WP_014425382.1.
- L-Aspartate [extracellular space] + 3 H+ [extracellular space] => L-Aspartate [cytosol] + 3 H+ [cytosol]. L-asparate transport via proton symport (3 H), encoded by WP_014424706.1.
- Benzoate [extracellular space] <=> Benzoate [cytosol]. Benzoate transport (diffusion), spontaneous (no gene).
- 1,5-Diaminopentane [cytosol] + H+ [extracellular space] + L-Lysine [extracellular space] => H+ [cytosol] + L-Lysine [cytosol] + 1,5-Diaminopentane [extracellular space]. Lysine/Cadaverine antiporter, no gene assigned.
- CO2 [extracellular space] <=> CO2 [cytosol]. CO2 transporter via diffusion, spontaneous (no gene).
- Cytidine [extracellular space] + Sodium [extracellular space] => Cytidine [cytosol] + Sodium [cytosol]. Cytidine transport in via sodium symport, encoded by WP_014425374.1.
- H+ [extracellular space] + D-Lactate [extracellular space] <=> H+ [cytosol] + D-Lactate [cytosol]. D lactate transport via proton symport, encoded by WP_041914398.1.
- Phosphoenolpyruvate [cytosol] + D-Fructose [extracellular space] => D-Fructose 6-phosphate [cytosol] + Pyruvate [cytosol]. Fructose transport via PEP:Pyr PTS (f6p generating), encoded by WP_014424504.1 and WP_014425689.1 and WP_014425690.1 and WP_014425691.1 and WP_014425794.1.
- Fumarate [extracellular space] + 3 H+ [extracellular space] => Fumarate [cytosol] + 3 H+ [cytosol]. Fumarate transport via proton symport (3 H), encoded by WP_014424706.1 or WP_014425565.1.
- D-Glucose [extracellular space] + H+ [extracellular space] => D-Glucose [cytosol] + H+ [cytosol]. D-glucose transport in via proton symport, encoded by WP_014423218.1.
- D-Glyceraldehyde [extracellular space] <=> D-Glyceraldehyde [cytosol]. Glyceraldehyde facilitated diffusion, encoded by WP_014423379.1.
- Glycerol [cytosol] <=> Glycerol [extracellular space]. Glycerol transport via channel, encoded by WP_014423379.1.
- Glycine [extracellular space] + H+ [extracellular space] <=> Glycine [cytosol] + H+ [cytosol]. Glycine reversible transport via proton symport, encoded by WP_041914549.1.
- Guanine [extracellular space] + H+ [extracellular space] => Guanine [cytosol] + H+ [cytosol]. Guanine reversible transport via proton symport, encoded by WP_014425508.1 or WP_014425765.1.
- H2O [extracellular space] <=> H2O [cytosol]. H2O transport via diffusion, spontaneous (no gene).
- Hydrogen sulfide [extracellular space] <=> Hydrogen sulfide [cytosol]. H2St, spontaneous (no gene).
- H+ [extracellular space] + Hypoxanthine [extracellular space] => H+ [cytosol] + Hypoxanthine [cytosol]. Hypoxanthine reversible transport via proton symport, encoded by WP_014425508.1 or WP_014425765.1.
- H+ [extracellular space] + L-Idonate [extracellular space] <=> H+ [cytosol] + L-Idonate [cytosol]. L-idonate transport via proton symport, reversible (EC 3.6.3), encoded by WP_014423240.1.
- H+ [extracellular space] + Potassium [extracellular space] => H+ [cytosol] + Potassium [cytosol]. Potassium reversible transport  via proton symport, encoded by WP_014423228.1 or WP_014423229.1 or WP_014425248.1 or (WP_014425248.1 and WP_014425249.1).
- H+ [extracellular space] + Lactose [extracellular space] <=> H+ [cytosol] + Lactose [cytosol]. Lactose transport via proton symport, no gene assigned.
- H+ [extracellular space] + L-Lysine [extracellular space] => H+ [cytosol] + L-Lysine [cytosol]. L lysine reversible transport via proton symport, encoded by WP_014425358.1.
- 3 H+ [extracellular space] + L-Malate [extracellular space] => 3 H+ [cytosol] + L-Malate [cytosol]. Malate transport via proton symport (3 H), encoded by WP_014424706.1.
- H+ [extracellular space] + Melibiose [extracellular space] => H+ [cytosol] + Melibiose [cytosol]. Melibiose transport in via symport, encoded by WP_041914797.1.
- Sodium [cytosol] + H+ [extracellular space] => H+ [cytosol] + Sodium [extracellular space]. Sodium proton antiporter  HNA is 11, encoded by WP_014431276.1.
- Ammonium [extracellular space] <=> Ammonium [cytosol]. Ammonia reversible transport, encoded by WP_014425575.1 (can also be spontaneous).
- Nitric oxide [extracellular space] <=> Nitric oxide [cytosol]. NO transport (diffusion), no gene assigned.
- O2 [extracellular space] <=> O2 [cytosol]. O2 transport  diffusion, spontaneous (no gene).
- H+ [extracellular space] + Phosphate [extracellular space] <=> H+ [cytosol] + Phosphate [cytosol]. Phosphate reversible transport via symport, encoded by WP_014424308.1 or WP_014425574.1.
- Sodium [extracellular space] + (R)-Pantothenate [extracellular space] <=> Sodium [cytosol] + (R)-Pantothenate [cytosol]. Pantothenate sodium symporter, encoded by WP_014423205.1.
- H+ [extracellular space] + L-Proline [extracellular space] <=> H+ [cytosol] + L-Proline [cytosol]. L proline reversible transport via proton symport, encoded by WP_014425334.1.
- Sodium [extracellular space] + L-Proline [extracellular space] => Sodium [cytosol] + L-Proline [cytosol]. Na+/Proline-L symporter, encoded by WP_014425334.1.
- Sodium [extracellular space] + L-Serine [extracellular space] => Sodium [cytosol] + L-Serine [cytosol]. L-serine via sodium symport, encoded by WP_014425518.1.
- 2 Sodium [extracellular space] + Sulfate [extracellular space] => 2 Sodium [cytosol] + Sulfate [cytosol]. SO4t4 2, encoded by WP_014425538.1.
- Spermidine [cytosol] + H+ [extracellular space] => H+ [cytosol] + Spermidine [extracellular space]. Spermidine transport out via proton antiport, no gene assigned.
- Sodium [extracellular space] + Thymidine [extracellular space] => Sodium [cytosol] + Thymidine [cytosol]. Thymidine transport in via sodium symport, encoded by WP_014425374.1.
- H+ [extracellular space] + Thiamin [extracellular space] => H+ [cytosol] + Thiamin [cytosol]. Thiamine transport in via proton symport, no gene assigned.
- Sodium [extracellular space] + L-Threonine [extracellular space] => Sodium [cytosol] + L-Threonine [cytosol]. L-threonine  via sodium symport, encoded by WP_014425518.1.
- Urea [extracellular space] <=> Urea [cytosol]. Urea transport via facilitate diffusion, encoded by WP_014423379.1.
- Sodium [extracellular space] + Uridine [extracellular space] => Sodium [cytosol] + Uridine [cytosol]. Uridine transport in via sodium symport, encoded by WP_014425374.1.
- Succinate [cytosol] + Citrate [extracellular space] => Citrate [cytosol] + Succinate [extracellular space]. Citrate transport via succinate antiport, encoded by WP_014424547.1.
- 3 H+ [extracellular space] + Succinate [extracellular space] => 3 H+ [cytosol] + Succinate [cytosol]. Succintate transport via proton symport (3 H), encoded by WP_014424706.1.
- H+ [extracellular space] + Succinate [extracellular space] <=> H+ [cytosol] + Succinate [cytosol]. Succinate transport via proton symport, encoded by WP_014423758.1 or WP_014425790.1.